C5-Branched dibasic acid metabolism - Serratia sp. NGAS9
KEGG pathway sern00660
Organism: Serratia sp. NGAS9 (Prokaryotes > Bacteria > Enterobacteria > Serratia)
Genes are placed on KEGG's reference pathway by orthology. The organism may not use every step.
Only part of this genome's gene assignments is listed here.
Class: Metabolism > Carbohydrate metabolism

Isoleucine biosynthesis, pyruvate => 2-oxobutanoate (module M00535, partly present):
(1) Pyruvate => (R)-2-Methylmalate. Reaction R07399.
(2) (R)-2-Methylmalate <=> 2-Methylmaleate. (R)-2-Methylmalate <=> 2-Methylmaleate + H2O (R03896, EC 4.2.1.35). Catalysed by 3-isopropylmalate/(R)-2-methylmalate dehydratase large subunit: leuC (GUC32_03370); 3-isopropylmalate/(R)-2-methylmalate dehydratase small subunit: leuD (GUC32_03365).
(3) 2-Methylmaleate <=> D-erythro-3-Methylmalate. 2-Methylmaleate + H2O <=> D-erythro-3-Methylmalate (R03898, EC 4.2.1.35). Catalysed by 3-isopropylmalate/(R)-2-methylmalate dehydratase large subunit: leuC; 3-isopropylmalate/(R)-2-methylmalate dehydratase small subunit: leuD.
(4) D-erythro-3-Methylmalate <=> 2-Oxobutanoate. 2-Oxobutanoate + CO2 + NADH + H+ <=> D-erythro-3-Methylmalate + NAD+ (R00994, EC 1.1.1.85). Catalysed by 3-isopropylmalate dehydrogenase: leuB (GUC32_03375).

Further reactions:
- Pyruvate => (S)-2-Acetolactate. (S)-2-Acetolactate + CO2 <=> 2 Pyruvate (R00226, EC 2.2.1.6). Catalysed by acetolactate synthase I/II/III large subunit: GUC32_20360; acetolactate synthase I/III small subunit: ilvN (GUC32_03315), ilvN (GUC32_03405); acetolactate synthase II small subunit: ilvM (GUC32_23440).
- (S)-2-Acetolactate => (R)-Acetoin. (S)-2-Acetolactate <=> (R)-Acetoin + CO2 (R02948, EC 4.1.1.5). Catalysed by acetolactate decarboxylase: budA (GUC32_17675).
- Itaconate <=> Itaconyl-CoA. ATP + Itaconate + CoA <=> ADP + Orthophosphate + Itaconyl-CoA (R02404, EC 6.2.1.5). Catalysed by succinyl-CoA synthetase alpha subunit: sucD (GUC32_05690); succinyl-CoA synthetase beta subunit: sucC (GUC32_05685).
